Cardiolipin Biosynthesis CL(12:0/i-14:0/i-19:0/22:0) (SMP0268227)

Organism: Mus musculus
Category: Metabolite Pathway / Metabolic

Description:
Cardiolipin (CL) is an important component of the inner mitochondrial membrane where it constitutes about 20% of the total lipid composition. It is essential for the optimal function of numerous enzymes that are involved in mitochondrial energy metabolism (Wikipedia). Cardiolipin biosynthesis occurs mainly in the mitochondria, but there also exists an alternative synthesis route for CDP-diacylglycerol that takes place in the endoplasmic reticulum. This second route may supplement this pathway. All membrane-localized enzymes are coloured dark green in the image. First, dihydroxyacetone phosphate (or glycerone phosphate) from glycolysis is used by the cytosolic enzyme glycerol-3-phosphate dehydrogenase [NAD(+)] to synthesize sn-glycerol 3-phosphate. Second, the mitochondrial outer membrane enzyme glycerol-3-phosphate acyltransferase esterifies an acyl-group to the sn-1 position of sn-glycerol 3-phosphate to form 1-acyl-sn-glycerol 3-phosphate (lysophosphatidic acid or LPA). Third, the enzyme 1-acyl-sn-glycerol-3-phosphate acyltransferase converts LPA into phosphatidic acid (PA or 1,2-diacyl-sn-glycerol 3-phosphate) by esterifying an acyl-group to the sn-2 position of the glycerol backbone. PA is then transferred to the inner mitochondrial membrane to continue cardiolipin synthesis. Fourth, magnesium-dependent phosphatidate cytidylyltransferase catalyzes the conversion of PA into CDP-diacylglycerol. Fifth, CDP-diacylglycerol--glycerol-3-phosphate 3-phosphatidyltransferase synthesizes phosphatidylglycerophosphate (PGP). Sixth, phosphatidylglycerophosphatase and protein-tyrosine phosphatase dephosphorylates PGP to form phosphatidylglycerol (PG). Last, cardiolipin synthase catalyzes the synthesis of cardiolipin by transferring a phosphatidyl group from a second CDP-diacylglycerol to PG. It requires a divalent metal cation cofactor.

References:
PMID 3027100, PMID 3755721, PMID 3015943, PMID 1721057, PMID 16682971, PMID 16141072